Fructose and mannose metabolism in Carnobacterium maltaromaticum
Subsystem of Carnobacterium_maltaromaticum_A40_bc84__testmultiplegenomes.RAST.fbamodel (TheMEMOLab/SalmonMicrobialGenomeAtlas_SMGA), a genome-scale metabolic model of Carnobacterium maltaromaticum. It holds 4 reactions and 13 genes.
The model file names no subsystems; reactions are grouped by the subsystem or pathway that their identifiers have in BiGG, VMH, KEGG or MetaCyc, so a group may be only a fragment of its pathway.

1. D-Fructose 1-phosphate D-glyceraldehyde-3-phosphate-lyase (rxn01870_c0), EC 4.1.2.13
   D-fructose-1-phosphate ⇌ Glycerone-phosphate + D-Glyceraldehyde  (cytosol_0)
   Genes: Carnobacterium_maltaromaticum_A40_bc84__testmultiplegenomes.RAST.CDS.212

2. Protein-N(pai)-phosphohistidine:sugar N(pai)-phosphotransferase (rxn06578_c0), EC 2.7.1.69
   L-Sorbose + Protein N-pros-phosphohistidine ⇌ L-Sorbose 1P + Protein histidine  (cytosol_0)
   Genes: Carnobacterium_maltaromaticum_A40_bc84__testmultiplegenomes.RAST.CDS.133 or Carnobacterium_maltaromaticum_A40_bc84__testmultiplegenomes.RAST.CDS.132 or Carnobacterium_maltaromaticum_A40_bc84__testmultiplegenomes.RAST.CDS.4203 or Carnobacterium_maltaromaticum_A40_bc84__testmultiplegenomes.RAST.CDS.1155

3. ATP:D-fructose-1-phosphate 6-phosphotransferase (rxn01492_c0), EC 2.7.1.56
   ATP + D-fructose-1-phosphate → ADP + H+ + D-fructose-1,6-bisphosphate  (cytosol_0)
   Genes: (Carnobacterium_maltaromaticum_A40_bc84__testmultiplegenomes.RAST.CDS.2262 or Carnobacterium_maltaromaticum_A40_bc84__testmultiplegenomes.RAST.CDS.2263 or Carnobacterium_maltaromaticum_A40_bc84__testmultiplegenomes.RAST.CDS.139) and (Carnobacterium_maltaromaticum_A40_bc84__testmultiplegenomes.RAST.CDS.2743 or Carnobacterium_maltaromaticum_A40_bc84__testmultiplegenomes.RAST.CDS.2742 or Carnobacterium_maltaromaticum_A40_bc84__testmultiplegenomes.RAST.CDS.139)

4. D-Mannose 6-phosphate 1,6-phosphomutase (rxn01329_c0), EC 5.4.2.8
   D-mannose-6-phosphate ⇌ D-Mannose1-phosphate  (cytosol_0)
   Genes: Carnobacterium_maltaromaticum_A40_bc84__testmultiplegenomes.RAST.CDS.3005 or Carnobacterium_maltaromaticum_A40_bc84__testmultiplegenomes.RAST.CDS.3004 or Carnobacterium_maltaromaticum_A40_bc84__testmultiplegenomes.RAST.CDS.1278

Genes: Carnobacterium_maltaromaticum_A40_bc84__testmultiplegenomes.RAST.CDS.212, Carnobacterium_maltaromaticum_A40_bc84__testmultiplegenomes.RAST.CDS.133, Carnobacterium_maltaromaticum_A40_bc84__testmultiplegenomes.RAST.CDS.132, Carnobacterium_maltaromaticum_A40_bc84__testmultiplegenomes.RAST.CDS.4203, Carnobacterium_maltaromaticum_A40_bc84__testmultiplegenomes.RAST.CDS.1155, Carnobacterium_maltaromaticum_A40_bc84__testmultiplegenomes.RAST.CDS.2262, Carnobacterium_maltaromaticum_A40_bc84__testmultiplegenomes.RAST.CDS.2263, Carnobacterium_maltaromaticum_A40_bc84__testmultiplegenomes.RAST.CDS.139, Carnobacterium_maltaromaticum_A40_bc84__testmultiplegenomes.RAST.CDS.2743, Carnobacterium_maltaromaticum_A40_bc84__testmultiplegenomes.RAST.CDS.2742, Carnobacterium_maltaromaticum_A40_bc84__testmultiplegenomes.RAST.CDS.3005, Carnobacterium_maltaromaticum_A40_bc84__testmultiplegenomes.RAST.CDS.3004, Carnobacterium_maltaromaticum_A40_bc84__testmultiplegenomes.RAST.CDS.1278